Pathway: Homologous recombination - Bacillus amyloliquefaciens LFB112
KEGG pathway bamf03440
Organism: Bacillus amyloliquefaciens LFB112 (Prokaryotes > Bacteria > Bacilli > Bacillus)
Genes are placed on KEGG's reference pathway by orthology. The organism may not use every step.
Class: Genetic Information Processing > Replication and repair

[Genes]
U722_13415: recombination protein RecJ [K07462; EC 3.1.-.-]
U722_17995: single-stranded DNA-binding protein [K03111]
U722_20185: single-stranded DNA-binding protein [K03111]
U722_00020: recombinase F [K03629]
U722_12800: DNA repair protein RecO [K03584]
U722_00150: recombinase RecR [K06187]
U722_08870: protein RecA [K03553]
U722_14160: DNA polymerase I [K02335; EC 2.7.7.7]
U722_13480: Holliday junction DNA helicase RuvA [K03550]
U722_13475: Holliday junction DNA helicase RuvB [K03551; EC 5.6.2.4]
U722_08330: ATP-dependent DNA helicase [K03655; EC 5.6.2.4]
U722_13340: hypothetical protein [K03581; EC 3.1.11.5]
dnaE (U722_14250): DNA polymerase III subunit epsilon [K02337; EC 2.7.7.7]
polC (U722_08690): DNA polymerase III subunit alpha [K03763; EC 2.7.7.7]
U722_00010: DNA polymerase III subunit beta [K02338; EC 2.7.7.7]
U722_00140: DNA polymerase III subunit gamma/tau [K02343; EC 2.7.7.7]
U722_12945: DNA polymerase III subunit delta [K02340; EC 2.7.7.7]
U722_00225: DNA polymerase III subunit delta' [K02341; EC 2.7.7.7]
U722_08250: primosomal protein N' [K04066; EC 5.6.2.4]
